Tryptophan metabolism in Lactiplantibacillus plantarum
Subsystem of Lactobacillus plantarum strain RI-511 (Tjmoutinho/Lactobacillus), a genome-scale metabolic model of Lactiplantibacillus plantarum. It holds 3 reactions and 2 genes.
The model file names no subsystems; reactions are grouped by the subsystem or pathway that their identifiers have in BiGG, VMH, KEGG or MetaCyc, so a group may be only a fragment of its pathway.

1. rxn03366 (rxn03366_c), EC 1.2.1.-
   H2O + NADP + 5-(2'-Formylethyl)-4,6-dihydroxypicolinate <=> NADPH + 2 H+ + 5-(2'-Carboxyethyl)-4,6-dihydroxypicolinate  (cytosol)
   Genes: 1590_._374_._peg_._812

2. rxn03365 (rxn03365_c), EC 1.2.1.-
   H2O + NAD + 5-(2'-Formylethyl)-4,6-dihydroxypicolinate <=> NADH + 2 H+ + 5-(2'-Carboxyethyl)-4,6-dihydroxypicolinate  (cytosol)
   Genes: 1590_._374_._peg_._812

3. Indole-3-acetamide amidohydrolase (rxn02222_c), EC 3.5.1.4
   H2O + Indole-3-acetamide => NH3 + Indoleacetate  (cytosol)
   Genes: 1590_._374_._peg_._2828

Genes: 1590_._374_._peg_._812, 1590_._374_._peg_._2828